Drug metabolism - other enzymes in Firmicutes bacterium CAG:124 (metagenomic species pangenome msp_0205)
Subsystem of Gut microbiome atlas model msp_0205, a genome-scale metabolic model of Firmicutes bacterium CAG:124 (metagenomic species pangenome msp_0205). It holds 11 reactions.
The model file names no subsystems; reactions are grouped by the subsystem or pathway that their identifiers have in BiGG, VMH, KEGG or MetaCyc, so a group may be only a fragment of its pathway.

1. 5'-deoxy-5-fluorocytidine aminohydrolase (rxn11749), EC 3.5.4.5
   NH3 + Doxifluridine => H2O + H+ + 5'-Deoxy-5-fluorocytidine  (cytosol)

2. 5,6-dihydro-5-fluorouracil amidohydrolase (rxn11755), EC 3.5.2.2
   H2O + 5-Fluorodihydrouracil => H+ + 2-Fluoro-3-ureidopropionic acid  (cytosol)

3. 5-fluorouridine:phosphate alpha-D-ribosyltransferase (rxn11757), EC 2.4.2.3
   Ribose 1-phosphate + 5-FU <=> Phosphate + H+ + 5-Fluorouridine  (cytosol)

4. ATP:5-fluorouridine 5'-phosphotransferase (rxn11760), EC 2.7.1.48
   ATP + 5-Fluorouridine <=> ADP + 5-Fluorouridine monophosphate  (cytosol)

5. ATP:5-fluorodeoxyuridine 5'-phosphotransferase (rxn11761), EC 2.7.1.21
   ATP + Floxuridine => ADP + 5-Fluorodeoxyuridine monophosphate  (cytosol)

6. 6-thioinosine 5'-monophosphate:diphosphate (rxn11765), EC 2.4.2.8
   PRPP + Mercaptopurine <=> PPi + 6-Thioinosine 5'-monophosphate  (cytosol)

7. 6-thioinosine 5'-monophosphate:NAD+ oxidoreductase (rxn11768), EC 1.1.1.205
   H2O + NAD + 6-Thioinosine 5'-monophosphate <=> NADH + H+ + 6-Thioxanthine 5'-monophosphate  (cytosol)

8. 6-methylthiopurine 5'-monophosphate ribonucleotide:diphosphate (rxn11766), EC 2.4.2.8
   PRPP + 6-Methylmercaptopurine => PPi + 6-Methylthioinosine-5'-monophosphate  (cytosol)

9. 6-thioguanosine monophosphate:diphosphate (rxn11773), EC 2.4.2.8
   PRPP + Thioguanine <=> PPi + 6-Thioguanosine monophosphate  (cytosol)

10. 6-thioxanthine 5'-monophosphate:L-glutamine amido-ligase (rxn11772), EC 6.3.5.2
   PPi + AMP + L-Glutamate + H+ + 6-Thioguanosine monophosphate => H2O + ATP + L-Glutamine + 6-Thioxanthine 5'-monophosphate  (cytosol)

11. SN38 glucuronide glucuronosohydrolase (rxn11788), EC 3.2.1.31
   H2O + SN-38G => Glucuronate + SN-38  (cytosol)